1314.999 (emmamglass/Bacterial_Pathogens_GENRE_Database): Inositol phosphate metabolism
Organism: Streptococcus pyogenes
5 reactions and 3 genes.
The model file names no subsystems; reactions are grouped by the subsystem or pathway that their identifiers have in BiGG, VMH, KEGG or MetaCyc, so a group may be only a fragment of its pathway.
The model names genes by KEGG entries, such as sph:MGAS10270_Spy0363. These are probably homologs, not this organism's own genes.

1. scyllo-inositol:NADP+ oxidoreductase, EC 1.1.1.-, 1.1.1.371
   scyllo-Inositol + NADP ⇌ 2-Inosose + NADPH + H+  (cytosol)
   Genes: sph:MGAS10270_Spy0363

2. D-Chiro-Inositol:Nad+ Oxidoreductase, EC 1.1.1.18, 1.1.1.369
   (+)-chiro-inositol + NAD ⇌ (2R,3R,4S,5S,6R)-2,3,4,5,6-pentahydroxycyclohexanone + NADH + H+  (cytosol)
   Genes: amyy:YIM_10550

3. 1D-myo-Inositol 1-phosphate phosphohydrolase, EC 3.1.3.25
   Inositol 1-phosphate + H2O → Phosphate + L-Inositol  (cytosol)
   Genes: spg:SpyM3_0883

4. CDPdiacylglycerol:myo-inositol 3-phosphatidyltransferase, EC 2.7.8.11
   L-Inositol + CDP-diacylglycerol ⇌ 1-Phosphatidyl-myo-inositol + CMP + H+  (cytosol)

5. 1D-myo-Inositol 4-phosphate phosphohydrolase, EC 3.1.3.25
   Inositol 4-phosphate + H2O → Phosphate + L-Inositol  (cytosol)
   Genes: spg:SpyM3_0883